Lipids in an organism or community that the file does not name
Subsystem of SRR9219885.asm1 (Gibbons-Lab/2021_microbiome_course_data), a genome-scale metabolic model of an organism or community that the file does not name. It holds 7 reactions and 12 genes.
The model file names no subsystems; reactions are grouped by the subsystem or pathway that their identifiers have in BiGG, VMH, KEGG or MetaCyc, so a group may be only a fragment of its pathway.

- Acetyl-CoA + Decanoyl CoA <-> 3-Oxododecanoyl-CoA + CoA in the cytosol. Acetyl CoA C acyltransferase  decanoyl CoA (EC 2.3.1.16), encoded by k141_91_90.
- Acetyl-CoA + Dodecanoyl CoA n C120CoA <-> 3-Oxotetradecanoyl-CoA + CoA in the cytosol. Acetyl CoA C acyltransferase  dodecanoyl CoA, encoded by k141_91_90.
- Decanoyl CoA + NAD+ <-> Trans-Dec-2-enoyl-CoA + H+ + NADH in the cytosol. Acyl CoA dehydrogenase  decanoyl CoA (EC 1.3.99.3), encoded by k141_286_72.
- Dodecanoyl CoA n C120CoA + NAD+ <-> H+ + NADH + Trans Dodec 2 enoyl CoA in the cytosol. Acyl CoA dehydrogenase  dodecanoyl CoA, encoded by k141_286_72.
- (S)-3-Hydroxydodecanoyl-CoA <-> H2O + Trans Dodec 2 enoyl CoA in the cytosol. 3 hydroxyacyl CoA dehydratase  3 hydroxydodecanoyl CoA (EC 4.2.1.17, 4.2.1.74), encoded by k141_144_5 or k141_22_6.
- NAD+ + Palmitoyl-CoA (n-C16:0CoA) <-> H+ + Trans-Hexadec-2-enoyl-CoA + NADH in the cytosol. Acyl-CoA dehydrogenase (hexadecanoyl-CoA), encoded by k141_235_80 or k141_286_72.
- Acetyl-CoA + 17 H+ + 6 Malonyl CoA + 12 NADPH -> 6 CO2 + 7 CoA + 5 H2O + 12 NADP+ + Tetradecanoate (n-C14:0) in the cytosol. B-ketoacyl synthetase (n-C14:0) (EC 2.3.1.41), encoded by (k141_254_50 and k141_254_52 and k141_254_53 and k141_254_54 and k141_258_35) or (k141_254_50 and k141_254_52 and k141_254_53 and k141_254_54 and k141_270_78 and k141_34_46).